Valine, leucine and isoleucine biosynthesis in Methanotorris igneus (strain DSM 5666 / JCM 11834 / Kol 5)
Subsystem of Path2Models BMID000000141966, a genome-scale metabolic model of Methanotorris igneus (strain DSM 5666 / JCM 11834 / Kol 5). It holds 24 reactions and 25 genes.
The model assigns no subsystems; reactions are grouped by the KEGG pathway of their KEGG reaction, so a group may be only a fragment of its pathway. Arrows are two-way because the pipeline did not curate directions.

- H2O + citraconate(2-) ⇌ D-erythro-3-methylmalate(2-) in the intracellular. R03898 (EC 4.2.1.35), encoded by METIG_RS00600 [Metig_0122] or leuC [Metig_0576].
- NADH(2-) + CO(2) + 2-oxobutanoate ⇌ D-erythro-3-methylmalate(2-) + NAD(+) in the intracellular. (2R,3S)-3-methylmalate:NAD+ oxidoreductase (EC 1.1.1.85, 1.1.1.n5), encoded by leuB [Metig_0206].
- H(+) + NADH(2-) + (2S)-2-isopropyl-3-oxosuccinate(2-) ⇌ NAD(+) + (2R,3S)-3-isopropylmalate(2-) in the intracellular. 3-Isopropylmalate:NAD+ oxidoreductase (EC 1.1.1.85), encoded by leuB [Metig_0206] or MetaCyc_GIW6_206_MONOMER.
- (2R,3S)-3-isopropylmalate(2-) ⇌ 2-isopropylmaleate(2-) + H2O in the intracellular. 3-Isopropylmalate hydro-lyase (EC 4.2.1.33), encoded by METIG_RS00600 [Metig_0122] or leuC [Metig_0576] or MetaCyc_GIW6_814_MONOMER.
- (2S)-2-isopropylmalate(2-) ⇌ 2-isopropylmaleate(2-) + H2O in the intracellular. 2-Isopropylmalate hydro-lyase (EC 4.2.1.33), encoded by METIG_RS00600 [Metig_0122] or leuC [Metig_0576] or MetaCyc_GIW6_814_MONOMER.
- H(+) + NADH(2-) + NH4(+) + 4-methyl-2-oxopentanoate ⇌ L-leucine zwitterion + H2O + NAD(+) in the intracellular. L-leucine:NAD+ oxidoreductase (deaminating) (EC 1.4.1.9), encoded by ilvE [Metig_1286].
- 4-methyl-2-oxopentanoate + L-glutamate ⇌ L-leucine zwitterion + 2-oxoglutarate in the intracellular. L-Leucine:2-oxoglutarate aminotransferase (EC 2.6.1.42, 2.6.1.6, 2.6.1.67), encoded by ilvE [Metig_1286] or MetaCyc_GIW6_1316_MONOMER.
- 3-methyl-2-oxobutanoate + L-glutamate ⇌ L-valine zwitterion + 2-oxoglutarate in the intracellular. L-Valine:2-oxoglutarate aminotransferase (EC 2.6.1.42, 2.6.1.6), encoded by ilvE [Metig_1286] or MetaCyc_GIW6_1316_MONOMER.
- 2-oxoglutarate + L-isoleucine zwitterion ⇌ (S)-3-methyl-2-oxovalerate + L-glutamate in the intracellular. L-Isoleucine:2-oxoglutarate aminotransferase (EC 2.6.1.42, 2.6.1.67), encoded by ilvE [Metig_1286] or MetaCyc_GIW6_1316_MONOMER.
- H2O + (S)-3-methyl-2-oxovalerate ⇌ (2R,3R)-2,3-dihydroxy-3-methylpentanoate in the intracellular. (R)-2,3-Dihydroxy-3-methylpentanoate hydro-lyase (EC 4.2.1.9), encoded by ilvD [Metig_0381] or MetaCyc_GIW6_383_MONOMER.
- H(+) + (R)-3-hydroxy-3-methyl-2-oxopentanoate + NADPH ⇌ (2R,3R)-2,3-dihydroxy-3-methylpentanoate + NADP(+) in the intracellular. (R)-2,3-Dihydroxy-3-methylpentanoate:NADP+ oxidoreductase (isomerizing) (EC 1.1.1.86), encoded by ilvC [Metig_0703].
- H(+) + 3-hydroxy-3-methyl-2-oxobutanoate + NADPH ⇌ NADP(+) + 2,3-dihydroxy-3-methylbutanoate in the intracellular. (R)-2,3-Dihydroxy-3-methylbutanoate:NADP+ oxidoreductase (isomerizing) (EC 1.1.1.86), encoded by ilvC [Metig_0703].
- 2,3-dihydroxy-3-methylbutanoate ⇌ H2O + 3-methyl-2-oxobutanoate in the intracellular. 2,3-Dihydroxy-3-methylbutanoate hydro-lyase (EC 4.2.1.9), encoded by ilvD [Metig_0381] or MetaCyc_GIW6_383_MONOMER.
- H2O + acetyl-CoA(4-) + 3-methyl-2-oxobutanoate ⇌ H(+) + CoA + (2S)-2-isopropylmalate(2-) in the intracellular. acetyl-CoA:3-methyl-2-oxobutanoate C-acetyltransferase (thioester-hydrolysing, carboxymethyl-forming) (EC 2.3.3.13, 4.1.3.12), encoded by METIG_RS05290 [Metig_1057] or MetaCyc_GIW6_1077_MONOMER.
- 3-methyl-2-oxobutanoate + L-alanine zwitterion ⇌ L-valine zwitterion + pyruvate in the intracellular. L-Valine:pyruvate aminotransferase (EC 2.6.1.66), encoded by ilvE [Metig_1286].
- H2O + acetyl-CoA(4-) + pyruvate ⇌ H(+) + CoA + D-citramalate(2-) in the intracellular. R07399 (EC 2.3.1.182), encoded by METIG_RS06625 [Metig_1316] or MetaCyc_GIW6_702_MONOMER or MetaCyc_GIW6_1077_MONOMER or MetaCyc_GIW6_1346_MONOMER.
- H2O + citraconate(2-) ⇌ D-citramalate(2-) in the intracellular. (R)-2-Methylmalate hydro-lyase (EC 4.2.1.35), encoded by METIG_RS00600 [Metig_0122] or leuC [Metig_0576] or MetaCyc_GIW6_50_MONOMER or MetaCyc_GIW6_122_MONOMER or MetaCyc_GIW6_580_MONOMER or MetaCyc_GIW6_1610_MONOMER.
- H(+) + 2-oxobutanoate + pyruvate ⇌ (S)-2-hydroxy-2-ethyl-3-oxobutanoate + CO(2) in the intracellular. pyruvate:2-oxobutanoate acetaldehydetransferase (decarboxylating) (EC 2.2.1.6, 4.1.3.18), encoded by METIG_RS00805 [Metig_0163] or ilvN [Metig_0704] or METIG_RS03470 [Metig_0705] or MetaCyc_GIW6_163_MONOMER or MetaCyc_GIW6_710_MONOMER or MetaCyc_GIW6_711_MONOMER.
- (S)-2-hydroxy-2-ethyl-3-oxobutanoate ⇌ (R)-3-hydroxy-3-methyl-2-oxopentanoate in the intracellular. (S)-2-Aceto-2-hydroxybutanoate:NADP+ oxidoreductase (isomerizing) (EC 1.1.1.86, 5.4.99.3), encoded by ilvC [Metig_0703].
- H(+) + 2 pyruvate ⇌ CO(2) + 2-acetyllactate in the intracellular. pyruvate:pyruvate acetaldehydetransferase (decarboxylating) (EC 2.2.1.6, 4.1.3.18), encoded by METIG_RS00805 [Metig_0163] or ilvN [Metig_0704] or METIG_RS03470 [Metig_0705] or MetaCyc_GIW6_163_MONOMER or MetaCyc_GIW6_710_MONOMER or MetaCyc_GIW6_711_MONOMER.
- 3-hydroxy-3-methyl-2-oxobutanoate ⇌ 2-acetyllactate in the intracellular. 2-Acetolactate methylmutase (EC 1.1.1.86, 5.4.99.3), encoded by ilvC [Metig_0703].
- H(+) + (2S)-2-isopropyl-3-oxosuccinate(2-) ⇌ CO(2) + 4-methyl-2-oxopentanoate in the intracellular. R01652 (EC 1.1.1.85), encoded by leuB [Metig_0206].
- H(+) + NADH(2-) + NH4(+) + 3-methyl-2-oxobutanoate ⇌ L-valine zwitterion + H2O + NAD(+) in the intracellular. L-Valine:NAD+ oxidoreductase(deaminating) (EC 1.4.1.23, 1.4.1.9), encoded by ilvE [Metig_1286].
- H2O + L-isoleucine zwitterion + NAD(+) ⇌ H(+) + NADH(2-) + NH4(+) + (S)-3-methyl-2-oxovalerate in the intracellular. L-Isoleucine:NAD+ oxidoreductase(deaminating) (EC 1.4.1.9), encoded by ilvE [Metig_1286].

Genes: ilvE, MetaCyc_GIW6_1316_MONOMER, METIG_RS06625, MetaCyc_GIW6_702_MONOMER, MetaCyc_GIW6_1077_MONOMER, MetaCyc_GIW6_1346_MONOMER, METIG_RS00600, leuC, leuB, ilvC, MetaCyc_GIW6_814_MONOMER, MetaCyc_GIW6_206_MONOMER, METIG_RS05290, ilvD, MetaCyc_GIW6_383_MONOMER, METIG_RS00805, ilvN, METIG_RS03470, MetaCyc_GIW6_163_MONOMER, MetaCyc_GIW6_710_MONOMER, MetaCyc_GIW6_711_MONOMER, MetaCyc_GIW6_50_MONOMER, MetaCyc_GIW6_122_MONOMER, MetaCyc_GIW6_580_MONOMER, MetaCyc_GIW6_1610_MONOMER